# Triacylglycerol Degradation TG(18:3(9Z,12Z,15Z)/16:0/18:1(11Z)) (SMP0013335, PW014199)

Organism: Arabidopsis thaliana
Category: Metabolite Pathway / Metabolic

## Description
In higher plants, the primary seed storage reserve is triacylglycerol rather than carbohydrates. Thus, triacylglycerol degradation is an important pathway from which plants obtain energy for growth. First, triacylglycerol lipase, an enzyme localized to the oil body (storage vacuole) membrane, catalyzes the conversion of a triglyceride into a 1,2-diglyceride. Second, the predicted enzyme diglyceride lipase (coloured orange in the image) is theorized to catalyze the conversion of a 1,2-diglyceride iinto a 2-acylglycerol. Third, a 2-acylglycerol is spontaneously converted into a 1-monoglyceride. Fourth, acylhydrolase catalyzes the conversion of a 1-monoglyceride into glycerol. Fifth, glycerol kinase catalyzes the conversion of glycerol into glycerol 3-phosphate. Sixth, glycerol-3-phosphate dehydrogenase (coloured dark green in the image), localized to the mitochondrial inner membrane, catalyzes the conversion of glycerol 3-phosphate into glycerone phosphate.

## Reactions and transport
1. Water + TG(18:3(9Z,12Z,15Z)/16:0/18:1(11Z)) => Hydrogen Ion + DG(18:3(9Z,12Z,15Z)/16:0/0:0) + cis-Vaccenic acid; catalysed by triacylglycerol lipase (SDP1); EC 3.1.1.3
2. Water + DG(18:3(9Z,12Z,15Z)/16:0/0:0) => Alpha-Linolenic acid + Hydrogen Ion + MG(0:0/16:0/0:0); catalysed by diglyceride lipase (?); EC 3.1.1.34/3.1.1.79
3. MG(0:0/16:0/0:0) => MG(16:0/0:0/0:0); spontaneous
4. Water + MG(16:0/0:0/0:0) => Glycerol + Palmitic acid + Hydrogen Ion; catalysed by acylhydrolase (DSEL); EC 3.1.1.23
5. Glycerol + Adenosine triphosphate <=> Adenosine diphosphate + Hydrogen Ion + Glycerol 3-phosphate; catalysed by glycerol kinase (NHO1); EC 2.7.1.30
6. Transport: Glycerol 3-phosphate [Cytosol] => Glycerol 3-phosphate [Mitochondrial Inner Membrane]; transporter: glycerol 3-phosphate transporter (?)
7. Glycerol 3-phosphate + an electron-transfer quinone => Glycerone phosphate + electron-transfer quinol; catalysed by glycerol-3-phosphate dehydrogenase (SDP6); EC 1.1.5.3

## Linked pathways
diacylglycerol and triacylglycerol biosynthesis via TG(18:3(9Z,12Z,15Z)/16:0/18:1(11Z))

## Proteins
glycerol kinase (NHO1, Q9M8L4); acylhydrolase (DSEL, O49523); glycerol 3-phosphate transporter (?, Z0Z000); glycerol-3-phosphate dehydrogenase (SDP6, Q9SS48); diglyceride lipase (?, Z0Z000); triacylglycerol lipase (SDP1, Q9LZA6)

## Metabolites
Adenosine diphosphate; Adenosine triphosphate; Alpha-Linolenic acid; DG(18:3(9Z,12Z,15Z)/16:0/0:0); Glycerol; Glycerol 3-phosphate; Glycerone phosphate; Hydrogen Ion; MG(0:0/16:0/0:0); MG(16:0/0:0/0:0); Palmitic acid; TG(18:3(9Z,12Z,15Z)/16:0/18:1(11Z)); Water; an electron-transfer quinone; cis-Vaccenic acid; electron-transfer quinol

## References
PMID 22303259, PMID 21477884, PMID 14756771, PMID 12586344, PMID 11130712, PMID 27862469, PMID 11130713